One subsystem of SRR9222184.asm1 (Gibbons-Lab/2021_microbiome_course_data), a genome-scale metabolic model of an organism or community that the file does not name: 3 reactions and 1 gene.
The model file names no subsystems; reactions are grouped by the subsystem or pathway that their identifiers have in BiGG, VMH, KEGG or MetaCyc, so a group may be only a fragment of its pathway.

1. 2-dehydropantoate formaldehyde-lyase (3-methyl-2-oxobutanoate-forming), EC 2.1.2.11, 4.1.2.12
   2-Dehydropantoate ⇌ 3-Methyl-2-oxobutanoate + Formaldehyde  (cytosol)
   Rhea 23276, 23277; KEGG R01216; MetaNetX MNXR94792

2. ACPPD
   H2O + Holo[acp] → Apo[acp] + 2 H+ + Pantetheine 4'-phosphate  (cytosol)
   Genes: k79_123_57

3. HACPS
   Apo[acp] + Coenzyme A → Holo[acp] + Adenosine 3',5'-bisphosphate  (cytosol)

Subsystem: Pantothenate and CoA biosynthesis